One subsystem of Latilactobacillus_curvatus_ELA214061__testmultiplegenomes.RAST.fbamodel (TheMEMOLab/SalmonMicrobialGenomeAtlas_SMGA), a genome-scale metabolic model of Latilactobacillus curvatus: 6 reactions and 6 genes.
The model file names no subsystems; reactions are grouped by the subsystem or pathway that their identifiers have in BiGG, VMH, KEGG or MetaCyc, so a group may be only a fragment of its pathway.

reaction | equation | compartment | EC | gene rule | PMID
Methylthioadenosine methylthioribohydrolase | H2O + 5-Methylthioadenosine <-> Adenine + 5-Methylthio-D-ribose | cytosol_0 | 3.2.2.16, 3.2.2.9 | Latilactobacillus_curvatus_ELA214061__testmultiplegenomes.RAST.CDS.951 and Latilactobacillus_curvatus_ELA214061__testmultiplegenomes.RAST.CDS.951 | -
S-Adenosyl-L-homocysteine homocysteinylribohydrolase | H2O + S-Adenosyl-homocysteine <-> Adenine + S-Ribosylhomocysteine | cytosol_0 | 3.2.2.9 | Latilactobacillus_curvatus_ELA214061__testmultiplegenomes.RAST.CDS.951 | -
ATP L methionine S adenosyltransferase | H2O + ATP + L-Methionine -> Phosphate + PPi + S-Adenosyl-L-methionine + H+ | cytosol_0 | 2.5.1.6 | Latilactobacillus_curvatus_ELA214061__testmultiplegenomes.RAST.CDS.1744 | -
L-Cysteine:2-oxoglutarate aminotransferase | 2-Oxoglutarate + L-Cysteine <-> L-Glutamate + Mercaptopyruvate | cytosol_0 | 2.6.1.1, 2.6.1.3 | Latilactobacillus_curvatus_ELA214061__testmultiplegenomes.RAST.CDS.556 | -
L-methionine:oxidized-thioredoxin S-oxidoreductase | H2O + L-Methionine + trdox <-> L-Methionine S-oxide + trdrd | cytosol_0 | 1.8.4.13, 1.8.4.14 | Latilactobacillus_curvatus_ELA214061__testmultiplegenomes.RAST.CDS.1200 or Latilactobacillus_curvatus_ELA214061__testmultiplegenomes.RAST.CDS.1161 | -
3-Sulfino-L-alanine 4-carboxy-lyase | H+ + 3-Sulfinoalanine <-> L-Alanine + Sulfur dioxide | cytosol_0 | 4.1.1.12 | Latilactobacillus_curvatus_ELA214061__testmultiplegenomes.RAST.CDS.765 | -

Genes: Latilactobacillus_curvatus_ELA214061__testmultiplegenomes.RAST.CDS.951, Latilactobacillus_curvatus_ELA214061__testmultiplegenomes.RAST.CDS.1744, Latilactobacillus_curvatus_ELA214061__testmultiplegenomes.RAST.CDS.556, Latilactobacillus_curvatus_ELA214061__testmultiplegenomes.RAST.CDS.1200, Latilactobacillus_curvatus_ELA214061__testmultiplegenomes.RAST.CDS.1161, Latilactobacillus_curvatus_ELA214061__testmultiplegenomes.RAST.CDS.765

Subsystem: Cysteine and methionine metabolism